Phenylalanine metabolism in an organism or community that the file does not name
Subsystem of FNEB6-bin-1 (celawson87/reverseEcology), a genome-scale metabolic model of an organism or community that the file does not name. It holds 3 reactions and 4 genes.
The model file names no subsystems; reactions are grouped by the subsystem or pathway that their identifiers have in BiGG, VMH, KEGG or MetaCyc, so a group may be only a fragment of its pathway.

reaction | equation | compartment | EC | gene rule | PMID
rxn00497_c: L phenylalanine carboxy lyase phenylethylamine forming | L-Phenylalanine + H+ → CO2 + Phenethylamine | cytosol | 4.1.1.28, 4.1.1.53 | FNEB6-bin-1_CDS_2950 or FNEB6-bin-1_CDS_1771 | -
rxn00495_c: L phenylalanine ammonia lyase trans cinnamate forming | L-Phenylalanine ⇌ NH3 + (E)-Cinnamate | cytosol | 4.3.1.24, 4.3.1.25, 4.3.1.5 | FNEB6-bin-1_CDS_2409 | -
rxn00493_c: L-Phenylalanine:2-oxoglutarate aminotransferase | 2-Oxoglutarate + L-Phenylalanine ⇌ L-Glutamate + Phenylpyruvate | cytosol | 2.6.1.1, 2.6.1.5, 2.6.1.57 | FNEB6-bin-1_CDS_2610 | -